Cardiolipin Biosynthesis CL(i-13:0/14:0/i-17:0/i-22:0) (SMP0310721, PW316378)

Organism: Mus musculus
Category: Metabolite Pathway / Metabolic
Propagated by homology from PW233326

Summary
Cardiolipin (CL) is an important component of the inner mitochondrial membrane where it constitutes about 20% of the total lipid composition. It is essential for the optimal function of numerous enzymes that are involved in mitochondrial energy metabolism (Wikipedia). Cardiolipin biosynthesis occurs mainly in the mitochondria, but there also exists an alternative synthesis route for CDP-diacylglycerol that takes place in the endoplasmic reticulum. This second route may supplement this pathway. All membrane-localized enzymes are coloured dark green in the image. First, dihydroxyacetone phosphate (or glycerone phosphate) from glycolysis is used by the cytosolic enzyme glycerol-3-phosphate dehydrogenase [NAD(+)] to synthesize sn-glycerol 3-phosphate. Second, the mitochondrial outer membrane enzyme glycerol-3-phosphate acyltransferase esterifies an acyl-group to the sn-1 position of sn-glycerol 3-phosphate to form 1-acyl-sn-glycerol 3-phosphate (lysophosphatidic acid or LPA). Third, the enzyme 1-acyl-sn-glycerol-3-phosphate acyltransferase converts LPA into phosphatidic acid (PA or 1,2-diacyl-sn-glycerol 3-phosphate) by esterifying an acyl-group to the sn-2 position of the glycerol backbone. PA is then transferred to the inner mitochondrial membrane to continue cardiolipin synthesis. Fourth, magnesium-dependent phosphatidate cytidylyltransferase catalyzes the conversion of PA into CDP-diacylglycerol. Fifth, CDP-diacylglycerol--glycerol-3-phosphate 3-phosphatidyltransferase synthesizes phosphatidylglycerophosphate (PGP). Sixth, phosphatidylglycerophosphatase and protein-tyrosine phosphatase dephosphorylates PGP to form phosphatidylglycerol (PG). Last, cardiolipin synthase catalyzes the synthesis of cardiolipin by transferring a phosphatidyl group from a second CDP-diacylglycerol to PG. It requires a divalent metal cation cofactor.

Reactions among these elements
1. Dihydroxyacetone phosphate + NADH => Glycerol 3-phosphate + NAD; catalysed by Glycerol-3-phosphate dehydrogenase [NAD(+)], cytoplasmic (Gpd1)
2. Isotridecanoyl-CoA + Glycerol 3-phosphate => Coenzyme A + LysoPA(i-13:0/0:0); catalysed by Glycerol-3-phosphate acyltransferase

Proteins
Glycerol-3-phosphate dehydrogenase [NAD(+)], cytoplasmic (Gpd1, P13707); Glycerol-3-phosphate dehydrogenase [NAD(+)], cytoplasmic (Gpd1, Q5DTS5); 1-Acyl-sn-glycerol-3-phosphate acyltransferase epsilon (Agpat5, Q9D1E8); 1-acyl-sn-glycerol-3-phosphate acyltransferase epsilon (Agpat5, Q8CGN6); Phosphatidate cytidylyltransferase 2 (Cds2, Q99L43); Phosphatidate cytidylyltransferase 2 (Cds2, Q6NSU1); CDP-diacylglycerol--glycerol-3-phosphate 3-phosphatidyltransferase, mitochondrial (Pgs1, Q8BHF7); CDP-diacylglycerol--glycerol-3-phosphate 3-phosphatidyltransferase, mitochondrial (Pgs1, Q8R4R7); Phosphatidylglycerophosphatase and protein-tyrosine phosphatase 1 (Ptpmt1, Q66GT5); Phosphatidylglycerophosphatase and protein-tyrosine phosphatase 1 (Ptpmt1, Q9D622); Glycerol-3-phosphate acyltransferase; Cardiolipin synthase

Genes in the diagram
Gpam, Crls1

Metabolites
CDP-DG(i-17:0/i-22:0); Coenzyme A; Cytidine monophosphate; Cytidine triphosphate; Dihydroxyacetone phosphate; Glycerol 3-phosphate; Hydrogen Ion; Isotridecanoyl-CoA; LysoPA(i-13:0/0:0); NAD; NADH; PG(16:0/16:0); Phosphate; Pyrophosphate; Tetradecanoyl-CoA ; Water

References
PMID 3027100, PMID 3755721, PMID 3015943, PMID 1721057, PMID 16682971, PMID 16141072